SRR9219909.asm1 (Gibbons-Lab/2021_microbiome_course_data): Fructose and mannose metabolism
Organism: an organism or community that the file does not name
5 reactions and 4 genes.
The model file names no subsystems; reactions are grouped by the subsystem or pathway that their identifiers have in BiGG, VMH, KEGG or MetaCyc, so a group may be only a fragment of its pathway.

reaction | equation | compartment | EC | gene rule | PMID
A6PAG2 | ATP + Beta D-Galactose → ADP + D-Galactose 6-phosphate + H+ | cytosol | - | - | -
ABFPT2 | ATP + Beta-D-fructose → ADP + D-Fructose 6-phosphate + H+ | cytosol | - | - | -
FBA2: D Fructose 1 phosphate D glyceraldehyde 3 phosphate lyase | D-Fructose 1-phosphate ⇌ Dihydroxyacetone phosphate + D-Glyceraldehyde | cytosol | 4.1.2.13 | k141_175_17 | -
MAN1PT: Mannose 1 phosphate guanylyltransferase | GTP + H+ + D-Mannose 1-phosphate → GDP-D-mannose + Diphosphate | cytosol | 2.7.7.13 | k141_247_281 | -
SBTD_D2: D sorbitol dehydrogenase  D fructose producing | NAD+ + D-Sorbitol → D-Fructose + H+ + NADH | cytosol | 1.1.1.14, 1.1.1.15 | k141_134_125 or k141_247_381 | -